One subsystem of No description (dengxiao01/model_contorl), a genome-scale metabolic model of Klebsiella pneumoniae subsp. pneumoniae MGH 78578: 3 reactions and 3 genes.
The model file names no subsystems; reactions are grouped by the subsystem or pathway that their identifiers have in BiGG, VMH, KEGG or MetaCyc, so a group may be only a fragment of its pathway.

- di-trans,octa-cis-undecaprenyl diphosphate + H2O <-> H(+) + di-trans,octa-cis-undecaprenyl phosphate + phosphate in the generic compartment 1. mnxr109723 (EC 3.6.1.27), encoded by uppP;KPN78578_33960;KPN_03461.
- UMP + di-trans-octa-cis-undecaprenyl diphospho-N-acetyl-alpha-D-muramoyl-L-alanyl-D-glutamyl-meso-2,6-diaminopimeloyl-D-alanyl-D-alanine <-> UDP-N-acetyl-alpha-D-muramoyl-L-alanyl-gamma-D-glutamyl-meso-2,6-diaminopimeloyl-D-alanyl-D-alanine + di-trans,octa-cis-undecaprenyl phosphate in the generic compartment 1. mnxr109725 (EC 2.7.8.13), encoded by mraY;KPN78578_00900;KPN_00091.
- UDP + H(+) + di-trans-octa-cis-undecaprenyl diphospho-[N-acetyl-alpha-D-glucosaminyl-(1->4)]-N-acetyl-alpha-D-muramoyl-L-alanyl-D-glutamyl-meso-2,6-diaminopimeloyl-D-alanyl-D-alanine <-> UDP-N-acetyl-alpha-D-glucosamine + di-trans-octa-cis-undecaprenyl diphospho-N-acetyl-alpha-D-muramoyl-L-alanyl-D-glutamyl-meso-2,6-diaminopimeloyl-D-alanyl-D-alanine in the generic compartment 1. mnxr151860 (EC 2.4.1.227), encoded by murG;KPN78578_00930;KPN_00094.

Genes: uppP;KPN78578_33960;KPN_03461, mraY;KPN78578_00900;KPN_00091, murG;KPN78578_00930;KPN_00094

Subsystem: Peptidoglycan biosynthesis